salb_target_model_sco (kaist-sbml/gem): Cysteine and methionine metabolism
Organism: an organism or community that the file does not name
4 reactions and 5 genes.

1. methylthioadenosine methylthioribohydrolase
   5-Methylthio-D-ribose + Adenine ⇌ 5-Methylthioadenosine + H2O  (cytoplasm)
   Genes: XNR_RS01305

2. Acetyl-CoA:L-homoserine O-acetyltransferase
   O-Acetyl-L-homoserine + CoA ⇌ L-Homoserine + Acetyl-CoA  (cytoplasm)
   Genes: XNR_RS04280

3. S-adenosyl-L-methionine:DNA (cytosine-5-)-methyltransferase
   a DNA 5-methylcytosine + S-Adenosyl-L-homocysteine + H+ ⇌ a cytosine in DNA + S-Adenosyl-L-methionine  (cytoplasm)
   Genes: XNR_RS08710

4. L-Cysteine:oxygen oxidoreductase
   3-sulfino-L-alanine + H+ ⇌ L-Cysteine + O2  (cytoplasm)
   Genes: XNR_RS09525 or XNR_RS05385

Genes: XNR_RS01305, XNR_RS04280, XNR_RS08710, XNR_RS09525, XNR_RS05385